Transport, extracellular in Homo sapiens (part 5 of 13)
Subsystem of Context-specific HBEC model from Recon3D via FASTCORE (MSBIDynamics/HMPV-Host-VBOF), a genome-scale metabolic model of Homo sapiens. It holds 1774 reactions and 285 genes.

574. Y+Lat2 Utilized Transport (r1722)
   Sodium [extracellular] + L-Serine [extracellular] + L-Phenylalanine [cytoplasm] => Sodium [cytoplasm] + L-Serine [cytoplasm] + L-Phenylalanine [extracellular]
   Genes: SLC7A6
   Evidence: PMID 14770309, 14770310

575. Y+Lat2 Utilized Transport (r1767)
   Sodium [extracellular] + L-Tryptophan [cytoplasm] + L-Phenylalanine [extracellular] => Sodium [cytoplasm] + L-Phenylalanine [cytoplasm] + L-Tryptophan [extracellular]
   Genes: SLC7A6
   Evidence: PMID 14770309, 14770310

576. Y+Lat2 Utilized Transport (r1752)
   Sodium [extracellular] + L-Phenylalanine [cytoplasm] + L-Tryptophan [extracellular] => Sodium [cytoplasm] + L-Tryptophan [cytoplasm] + L-Phenylalanine [extracellular]
   Genes: SLC7A6
   Evidence: PMID 14770309, 14770310

577. Y+Lat2 Utilized Transport (r1768)
   Sodium [extracellular] + L-Tyrosine [cytoplasm] + L-Phenylalanine [extracellular] => Sodium [cytoplasm] + L-Phenylalanine [cytoplasm] + L-Tyrosine [extracellular]
   Genes: SLC7A6
   Evidence: PMID 14770309, 14770310

578. Y+Lat2 Utilized Transport (r1783)
   Sodium [extracellular] + L-Phenylalanine [cytoplasm] + L-Tyrosine [extracellular] => Sodium [cytoplasm] + L-Tyrosine [cytoplasm] + L-Phenylalanine [extracellular]
   Genes: SLC7A6
   Evidence: PMID 14770309, 14770310

579. Y+Lat2 Utilized Transport (r1771)
   Sodium [extracellular] + L-Phenylalanine [extracellular] + L-Proline [cytoplasm] => Sodium [cytoplasm] + L-Phenylalanine [cytoplasm] + L-Proline [extracellular]
   Genes: SLC7A6
   Evidence: PMID 14770309, 14770310

580. Y+Lat2 Utilized Transport (r1828)
   Sodium [extracellular] + L-Phenylalanine [cytoplasm] + L-Proline [extracellular] => Sodium [cytoplasm] + L-Phenylalanine [extracellular] + L-Proline [cytoplasm]
   Genes: SLC7A6
   Evidence: PMID 14770309, 14770310

581. Y+Lat2 Utilized Transport (r1773)
   Sodium [extracellular] + L-Phenylalanine [extracellular] + L-Valine [cytoplasm] => Sodium [cytoplasm] + L-Phenylalanine [cytoplasm] + L-Valine [extracellular]
   Genes: SLC7A6
   Evidence: PMID 14770309, 14770310

582. Y+Lat2 Utilized Transport (r1858)
   Sodium [extracellular] + L-Phenylalanine [cytoplasm] + L-Valine [extracellular] => Sodium [cytoplasm] + L-Phenylalanine [extracellular] + L-Valine [cytoplasm]
   Genes: SLC7A6
   Evidence: PMID 14770309, 14770310

583. Y+Lat2 Utilized Transport (r1774)
   Sodium [extracellular] + L-Threonine [cytoplasm] + L-Phenylalanine [extracellular] => Sodium [cytoplasm] + L-Threonine [extracellular] + L-Phenylalanine [cytoplasm]
   Genes: SLC7A6
   Evidence: PMID 14770309, 14770310

584. Y+Lat2 Utilized Transport (r1873)
   Sodium [extracellular] + L-Threonine [extracellular] + L-Phenylalanine [cytoplasm] => Sodium [cytoplasm] + L-Threonine [cytoplasm] + L-Phenylalanine [extracellular]
   Genes: SLC7A6
   Evidence: PMID 14770309, 14770310

585. Y+Lat2 Utilized Transport (r1944)
   Sodium [extracellular] + Ornithine [cytoplasm] + L-Phenylalanine [extracellular] => Sodium [cytoplasm] + Ornithine [extracellular] + L-Phenylalanine [cytoplasm]
   Genes: SLC7A6
   Evidence: PMID 14770309, 14770310

586. Ornithine Transport via Diffusion (Extracellular to Cytosol) (ORNtiDF)
   Ornithine [extracellular] => Ornithine [cytoplasm]
   Genes: SLC7A2 or SLC7A1 or SLC7A3
   Evidence: PMID 11591158, 11891586, 12049641, 1348489, 14770310, 7534987, 8954799

587. Y+Lat2 Utilized Transport (r1929)
   Sodium [extracellular] + Ornithine [cytoplasm] + L-Serine [extracellular] => Sodium [cytoplasm] + L-Serine [cytoplasm] + Ornithine [extracellular]
   Genes: SLC7A6
   Evidence: PMID 14770309, 14770310

588. Amino Acid-Polyamine-Organocation (Apc) Tcdb:2.A.3.8.15 (r2027)
   L-Serine [cytoplasm] + Ornithine [extracellular] => Ornithine [cytoplasm] + L-Serine [extracellular]
   Genes: SLC7A9
   Evidence: PMID 14770309, 14770310

589. Y+Lat2 Utilized Transport (r1934)
   Sodium [extracellular] + Ornithine [cytoplasm] + L-Methionine [extracellular] => Sodium [cytoplasm] + L-Methionine [cytoplasm] + Ornithine [extracellular]
   Genes: SLC7A6
   Evidence: PMID 14770309, 14770310

590. Amino Acid-Polyamine-Organocation (Apc) Tcdb:2.A.3.8.15 (r2028)
   L-Methionine [cytoplasm] + Ornithine [extracellular] => Ornithine [cytoplasm] + L-Methionine [extracellular]
   Genes: SLC7A9
   Evidence: PMID 14770309, 14770310

591. Y+Lat2 Utilized Transport (r1744)
   Sodium [extracellular] + L-Threonine [cytoplasm] + L-Methionine [extracellular] => Sodium [cytoplasm] + L-Threonine [extracellular] + L-Methionine [cytoplasm]
   Genes: SLC7A6
   Evidence: PMID 14770309, 14770310

592. L-Threonine via Sodium Symport (THRt4)
   Sodium [extracellular] + L-Threonine [extracellular] => Sodium [cytoplasm] + L-Threonine [cytoplasm]
   Genes: SLC6A14 or SLC38A1 or SLC38A2 or (SLC6A19 and CLTRN) or (SLC6A19 and ACE2)
   Evidence: PMID 10747860, 10891391, 10930503, 11325958

593. Amino Acid-Polyamine-Organocation (Apc) Tcdb:2.A.3.8.1 (r1615)
   L-Threonine [cytoplasm] + L-Tryptophan [extracellular] <=> L-Threonine [extracellular] + L-Tryptophan [cytoplasm]
   Genes: SLC7A5
   Evidence: PMID 14770309, 14770310

594. Amino Acid-Polyamine-Organocation (Apc) Tcdb:2.A.3.8.1 (r1632)
   L-Threonine [cytoplasm] + L-Tyrosine [extracellular] <=> L-Threonine [extracellular] + L-Tyrosine [cytoplasm]
   Genes: SLC7A5
   Evidence: PMID 14770309, 14770310

595. Amino Acid-Polyamine-Organocation (Apc) Tcdb:2.A.3.8.1 (r1650)
   L-Threonine [cytoplasm] + L-Proline [extracellular] <=> L-Threonine [extracellular] + L-Proline [cytoplasm]
   Genes: SLC7A5
   Evidence: PMID 14770309, 14770310

596. Amino Acid-Polyamine-Organocation (Apc) Tcdb:2.A.3.8.1 (r1612)
   L-Proline [cytoplasm] + L-Tryptophan [extracellular] <=> L-Tryptophan [cytoplasm] + L-Proline [extracellular]
   Genes: SLC7A5
   Evidence: PMID 14770309, 14770310

597. Amino Acid-Polyamine-Organocation (Apc) Tcdb:2.A.3.8.1 (r1629)
   L-Proline [cytoplasm] + L-Tyrosine [extracellular] <=> L-Tyrosine [cytoplasm] + L-Proline [extracellular]
   Genes: SLC7A5
   Evidence: PMID 14770309, 14770310

598. Amino Acid-Polyamine-Organocation (Apc) Tcdb:2.A.3.8.1 (r1649)
   L-Proline [extracellular] + L-Valine [cytoplasm] <=> L-Proline [cytoplasm] + L-Valine [extracellular]
   Genes: SLC7A5
   Evidence: PMID 14770309, 14770310

599. Y+Lat2 Utilized Transport (r1726)
   Sodium [extracellular] + L-Serine [extracellular] + L-Proline [cytoplasm] => Sodium [cytoplasm] + L-Serine [cytoplasm] + L-Proline [extracellular]
   Genes: SLC7A6
   Evidence: PMID 14770309, 14770310

600. Y+Lat2 Utilized Transport (r1825)
   Sodium [extracellular] + L-Serine [cytoplasm] + L-Proline [extracellular] => Sodium [cytoplasm] + L-Serine [extracellular] + L-Proline [cytoplasm]
   Genes: SLC7A6
   Evidence: PMID 14770309, 14770310

601. Y+Lat2 Utilized Transport (r1756)
   Sodium [extracellular] + L-Proline [cytoplasm] + L-Tryptophan [extracellular] => Sodium [cytoplasm] + L-Tryptophan [cytoplasm] + L-Proline [extracellular]
   Genes: SLC7A6
   Evidence: PMID 14770309, 14770310

602. Y+Lat2 Utilized Transport (r1827)
   Sodium [extracellular] + L-Tryptophan [cytoplasm] + L-Proline [extracellular] => Sodium [cytoplasm] + L-Proline [cytoplasm] + L-Tryptophan [extracellular]
   Genes: SLC7A6
   Evidence: PMID 14770309, 14770310

603. Y+Lat2 Utilized Transport (r1786)
   Sodium [extracellular] + L-Proline [cytoplasm] + L-Tyrosine [extracellular] => Sodium [cytoplasm] + L-Tyrosine [cytoplasm] + L-Proline [extracellular]
   Genes: SLC7A6
   Evidence: PMID 14770309, 14770310

604. Y+Lat2 Utilized Transport (r1829)
   Sodium [extracellular] + L-Tyrosine [cytoplasm] + L-Proline [extracellular] => Sodium [cytoplasm] + L-Proline [cytoplasm] + L-Tyrosine [extracellular]
   Genes: SLC7A6
   Evidence: PMID 14770309, 14770310

605. Y+Lat2 Utilized Transport (r1862)
   Sodium [extracellular] + L-Proline [cytoplasm] + L-Valine [extracellular] => Sodium [cytoplasm] + L-Proline [extracellular] + L-Valine [cytoplasm]
   Genes: SLC7A6
   Evidence: PMID 14770309, 14770310

606. Y+Lat2 Utilized Transport (r1833)
   Sodium [extracellular] + L-Proline [extracellular] + L-Valine [cytoplasm] => Sodium [cytoplasm] + L-Proline [cytoplasm] + L-Valine [extracellular]
   Genes: SLC7A6
   Evidence: PMID 14770309, 14770310

607. Y+Lat2 Utilized Transport (r1877)
   Sodium [extracellular] + L-Threonine [extracellular] + L-Proline [cytoplasm] => Sodium [cytoplasm] + L-Threonine [cytoplasm] + L-Proline [extracellular]
   Genes: SLC7A6
   Evidence: PMID 14770309, 14770310

608. Y+Lat2 Utilized Transport (r1834)
   Sodium [extracellular] + L-Threonine [cytoplasm] + L-Proline [extracellular] => Sodium [cytoplasm] + L-Threonine [extracellular] + L-Proline [cytoplasm]
   Genes: SLC7A6
   Evidence: PMID 14770309, 14770310

609. Amino Acid-Polyamine-Organocation (Apc) Tcdb:2.A.3.8.15 (r2034)
   Ornithine [extracellular] + L-Proline [cytoplasm] => Ornithine [cytoplasm] + L-Proline [extracellular]
   Genes: SLC7A9
   Evidence: PMID 14770309, 14770310

610. Y+Lat2 Utilized Transport (r1939)
   Sodium [extracellular] + Ornithine [cytoplasm] + L-Tryptophan [extracellular] => Sodium [cytoplasm] + L-Tryptophan [cytoplasm] + Ornithine [extracellular]
   Genes: SLC7A6
   Evidence: PMID 14770309, 14770310

611. Amino Acid-Polyamine-Organocation (Apc) Tcdb:2.A.3.8.15 (r2029)
   L-Tryptophan [cytoplasm] + Ornithine [extracellular] => Ornithine [cytoplasm] + L-Tryptophan [extracellular]
   Genes: SLC7A9
   Evidence: PMID 14770309, 14770310

612. Y+Lat2 Utilized Transport (r1949)
   Sodium [extracellular] + Ornithine [cytoplasm] + L-Tyrosine [extracellular] => Sodium [cytoplasm] + L-Tyrosine [cytoplasm] + Ornithine [extracellular]
   Genes: SLC7A6
   Evidence: PMID 14770309, 14770310

613. Amino Acid-Polyamine-Organocation (Apc) Tcdb:2.A.3.8.15 (r2030)
   Ornithine [extracellular] + L-Phenylalanine [cytoplasm] => Ornithine [cytoplasm] + L-Phenylalanine [extracellular]
   Genes: SLC7A9
   Evidence: PMID 14770309, 14770310

614. Y+Lat2 Utilized Transport (r1964)
   Sodium [extracellular] + Ornithine [cytoplasm] + L-Proline [extracellular] => Sodium [cytoplasm] + Ornithine [extracellular] + L-Proline [cytoplasm]
   Genes: SLC7A6
   Evidence: PMID 14770309, 14770310

615. Amino Acid-Polyamine-Organocation (Apc) Tcdb:2.A.3.8.15 (r2031)
   L-Tyrosine [cytoplasm] + Ornithine [extracellular] => Ornithine [cytoplasm] + L-Tyrosine [extracellular]
   Genes: SLC7A9
   Evidence: PMID 14770309, 14770310

616. Y+Lat2 Utilized Transport (r1974)
   Sodium [extracellular] + Ornithine [cytoplasm] + L-Valine [extracellular] => Sodium [cytoplasm] + Ornithine [extracellular] + L-Valine [cytoplasm]
   Genes: SLC7A6
   Evidence: PMID 14770309, 14770310

617. Amino Acid-Polyamine-Organocation (Apc) Tcdb:2.A.3.8.15 (r2036)
   Ornithine [extracellular] + L-Valine [cytoplasm] => Ornithine [cytoplasm] + L-Valine [extracellular]
   Genes: SLC7A9
   Evidence: PMID 14770309, 14770310

618. Y+Lat2 Utilized Transport (r1979)
   Sodium [extracellular] + Ornithine [cytoplasm] + L-Threonine [extracellular] => Sodium [cytoplasm] + L-Threonine [cytoplasm] + Ornithine [extracellular]
   Genes: SLC7A6
   Evidence: PMID 14770309, 14770310

619. Amino Acid-Polyamine-Organocation (Apc) Tcdb:2.A.3.8.15 (r2037)
   L-Threonine [cytoplasm] + Ornithine [extracellular] => Ornithine [cytoplasm] + L-Threonine [extracellular]
   Genes: SLC7A9
   Evidence: PMID 14770309, 14770310

620. Y+Lat2 Utilized Transport (r1984)
   Sodium [extracellular] + Ornithine [cytoplasm] + L-Homoserine [extracellular] => Sodium [cytoplasm] + L-Homoserine [cytoplasm] + Ornithine [extracellular]
   Genes: SLC7A6
   Evidence: PMID 14770309, 14770310

621. Amino Acid-Polyamine-Organocation (Apc) Tcdb:2.A.3.8.1 (r1657)
   L-Threonine [cytoplasm] + L-Valine [extracellular] <=> L-Threonine [extracellular] + L-Valine [cytoplasm]
   Genes: SLC7A5
   Evidence: PMID 14770309, 14770310

622. Y+Lat2 Utilized Transport (r1872)
   Sodium [extracellular] + L-Threonine [extracellular] + L-Tryptophan [cytoplasm] => Sodium [cytoplasm] + L-Threonine [cytoplasm] + L-Tryptophan [extracellular]
   Genes: SLC7A6
   Evidence: PMID 14770309, 14770310

623. Y+Lat2 Utilized Transport (r1759)
   Sodium [extracellular] + L-Threonine [cytoplasm] + L-Tryptophan [extracellular] => Sodium [cytoplasm] + L-Threonine [extracellular] + L-Tryptophan [cytoplasm]
   Genes: SLC7A6
   Evidence: PMID 14770309, 14770310

624. Y+Lat2 Utilized Transport (r1874)
   Sodium [extracellular] + L-Threonine [extracellular] + L-Tyrosine [cytoplasm] => Sodium [cytoplasm] + L-Threonine [cytoplasm] + L-Tyrosine [extracellular]
   Genes: SLC7A6
   Evidence: PMID 14770309, 14770310

625. Y+Lat2 Utilized Transport (r1789)
   Sodium [extracellular] + L-Threonine [cytoplasm] + L-Tyrosine [extracellular] => Sodium [cytoplasm] + L-Threonine [extracellular] + L-Tyrosine [cytoplasm]
   Genes: SLC7A6
   Evidence: PMID 14770309, 14770310

626. Y+Lat2 Utilized Transport (r1879)
   Sodium [extracellular] + L-Threonine [extracellular] + L-Valine [cytoplasm] => Sodium [cytoplasm] + L-Threonine [cytoplasm] + L-Valine [extracellular]
   Genes: SLC7A6
   Evidence: PMID 14770309, 14770310

627. Y+Lat2 Utilized Transport (r1864)
   Sodium [extracellular] + L-Threonine [cytoplasm] + L-Valine [extracellular] => Sodium [cytoplasm] + L-Threonine [extracellular] + L-Valine [cytoplasm]
   Genes: SLC7A6
   Evidence: PMID 14770309, 14770310

628. Major Facilitator (Mfs) Tcdb:2.A.1.44.1 (r2534)
   L-Threonine [extracellular] <=> L-Threonine [cytoplasm]
   Genes: SLC43A1
   Evidence: PMID 10049700, 10574970, 11389679, 11557028, 11564694, 12824232, 12930836, 14574404, 16288981, 911815

629. Amino Acid-Polyamine-Organocation (Apc) Tcdb:2.A.3.8.15 (r2005)
   L-Threonine [cytoplasm] + L-Lysine [extracellular] => L-Threonine [extracellular] + L-Lysine [cytoplasm]
   Genes: SLC7A9
   Evidence: PMID 14770309, 14770310

630. Transport of L-Threonine by Atb0 Transporter (THRATB0tc)
   2 Sodium [extracellular] + L-Threonine [extracellular] + Chloride [extracellular] => 2 Sodium [cytoplasm] + L-Threonine [cytoplasm] + Chloride [cytoplasm]
   Genes: SLC6A14
   Evidence: PMID 18195088

631. Transport of L-Threonine and L-Phenylalanine l by Lat2 (THRPHELAT2tc)
   L-Threonine [extracellular] + L-Phenylalanine [cytoplasm] => L-Threonine [cytoplasm] + L-Phenylalanine [extracellular]
   Genes: SLC7A8 and SLC3A2
   Evidence: PMID 10574970, 18195088

632. Transport of L-Phenylalanine by Atb0 Transporter (PHEATB0tc)
   2 Sodium [extracellular] + Chloride [extracellular] + L-Phenylalanine [extracellular] => 2 Sodium [cytoplasm] + Chloride [cytoplasm] + L-Phenylalanine [cytoplasm]
   Genes: SLC6A14
   Evidence: PMID 18195088

633. Transport of L-Asparagine and L-Phenylalanine l by Lat2 (ASNPHELAT2tc)
   L-Asparagine [extracellular] + L-Phenylalanine [cytoplasm] => L-Asparagine [cytoplasm] + L-Phenylalanine [extracellular]
   Genes: SLC7A8 and SLC3A2
   Evidence: PMID 10574970, 18195088

634. Phenylalanine Transport by B0At3 (PHEB0AT3tc)
   Sodium [extracellular] + Chloride [extracellular] + L-Phenylalanine [extracellular] => Sodium [cytoplasm] + Chloride [cytoplasm] + L-Phenylalanine [cytoplasm]
   Genes: SLC6A18 and CLTRN

635. Transport of L-Cysteine and L-Phenylalanine l by Lat2 (CYSPHELAT2tc)
   L-Cysteine [extracellular] + L-Phenylalanine [cytoplasm] => L-Cysteine [cytoplasm] + L-Phenylalanine [extracellular]
   Genes: SLC7A8 and SLC3A2
   Evidence: PMID 10574970, 18195088

636. Transport of Methyl-Histidine by System L Transport (Lat2) (3MHISt3)
   L-Phenylalanine [cytoplasm] + 3-Methylhistidine [extracellular] <=> L-Phenylalanine [extracellular] + 3-Methylhistidine [cytoplasm]
   Evidence: PMID 2506342
   Note: If these effects were truly competitive then 3-methylhistidine may be transferred across cell membranes by carrier(s) responsible for glutamine, asparagine and histidine transfer (system N) and/or systems L and ASC. If transport is via the glutamine carrier then the interference by leucine (a system L substrate) and cysteine (a typical ASC substrate) could be non-competitive as occurs in the case of the uptake of glutamine itself (Hundal et al. 1987).

637. Transport of Methyl-Histidine by System N Transport (3MHISt1)
   Sodium [cytoplasm] + 3-Methylhistidine [cytoplasm] <=> Sodium [extracellular] + 3-Methylhistidine [extracellular]
   Evidence: PMID 2506342
   Note: If these effects were truly competitive then 3-methylhistidine may be transferred across cell membranes by carrier(s) responsible for glutamine, asparagine and histidine transfer (system N) and/or systems L and ASC. If transport is via the glutamine carrier then the interference by leucine (a system L substrate) and cysteine (a typical ASC substrate) could be non-competitive as occurs in the case of the uptake of glutamine itself (Hundal et al. 1987).

638. Transport of Methyl-Histidine by System L Transport (Lat1) (3MHISt2)
   L-Leucine [cytoplasm] + 3-Methylhistidine [extracellular] <=> L-Leucine [extracellular] + 3-Methylhistidine [cytoplasm]
   Evidence: PMID 2506342
   Note: If these effects were truly competitive then 3-methylhistidine may be transferred across cell membranes by carrier(s) responsible for glutamine, asparagine and histidine transfer (system N) and/or systems L and ASC. If transport is via the glutamine carrier then the interference by leucine (a system L substrate) and cysteine (a typical ASC substrate) could be non-competitive as occurs in the case of the uptake of glutamine itself (Hundal et al. 1987).

639. Leucine Transport by B0At3 (LEUB0AT3tc)
   Sodium [extracellular] + Chloride [extracellular] + L-Leucine [extracellular] => Sodium [cytoplasm] + Chloride [cytoplasm] + L-Leucine [cytoplasm]
   Genes: SLC6A18 and CLTRN

640. Transport of L-Valine by Lat1 in Association with 4F2Hc, Across the Apical Surface of the Membranes (VALLAT1tc)
   L-Leucine [cytoplasm] + L-Valine [extracellular] => L-Leucine [extracellular] + L-Valine [cytoplasm]
   Genes: SLC7A5 and SLC3A2
   Evidence: PMID 19035290, 12634921, 11901210

641. Transport of 3-O-Methyldopa (CE2176t)
   L-Leucine [cytoplasm] + 3-O-Methyldopa [extracellular] <=> L-Leucine [extracellular] + 3-O-Methyldopa [cytoplasm]
   Evidence: PMID 2095572
   Note: These results indicated that the transcellular transport of L-alpha-methyldopa (L-alpha-MD) through the polarized Caco-2 cell monolayer was carrier mediated via the large neutral amino acid (LNAA) carrier. The similarities in the characteristics of L-alpha-MD transport exhibited by the Caco-2 model system and other intestinal models in vitro further substantiate the usefulness of this cell culture model for studying the intestinal transport of nutrients and drugs.

642. Amino Acid-Polyamine-Organocation (Apc) Tcdb:2.A.3.8.1 (r1614)
   L-Tryptophan [extracellular] + L-Valine [cytoplasm] <=> L-Tryptophan [cytoplasm] + L-Valine [extracellular]
   Genes: SLC7A5
   Evidence: PMID 14770309, 14770310

643. Amino Acid-Polyamine-Organocation (Apc) Tcdb:2.A.3.8.1 (r1609)
   L-Tyrosine [cytoplasm] + L-Tryptophan [extracellular] <=> L-Tryptophan [cytoplasm] + L-Tyrosine [extracellular]
   Genes: SLC7A5
   Evidence: PMID 14770309, 14770310

644. Y+Lat2 Utilized Transport (r1782)
   Sodium [extracellular] + L-Tryptophan [cytoplasm] + L-Tyrosine [extracellular] => Sodium [cytoplasm] + L-Tyrosine [cytoplasm] + L-Tryptophan [extracellular]
   Genes: SLC7A6
   Evidence: PMID 14770309, 14770310

645. L-Tryptophan Transport in via Sodium Symport (TRPt4)
   Sodium [extracellular] + L-Tryptophan [extracellular] => Sodium [cytoplasm] + L-Tryptophan [cytoplasm]
   Genes: SLC6A14 or (SLC6A19 and CLTRN) or (SLC6A19 and ACE2)
   Evidence: PMID 11133652, 12719981

646. Y+Lat2 Utilized Transport (r1857)
   Sodium [extracellular] + L-Tryptophan [cytoplasm] + L-Valine [extracellular] => Sodium [cytoplasm] + L-Tryptophan [extracellular] + L-Valine [cytoplasm]
   Genes: SLC7A6
   Evidence: PMID 14770309, 14770310

647. Y+Lat2 Utilized Transport (r1753)
   Sodium [extracellular] + L-Tyrosine [cytoplasm] + L-Tryptophan [extracellular] => Sodium [cytoplasm] + L-Tryptophan [cytoplasm] + L-Tyrosine [extracellular]
   Genes: SLC7A6
   Evidence: PMID 14770309, 14770310

648. Transport of 3-Hydroxy-L-Kynurenine (HKYNRtr)
   L-Tryptophan [cytoplasm] + 3-Hydroxy-L-Kynurenine [extracellular] <=> 3-Hydroxy-L-Kynurenine [cytoplasm] + L-Tryptophan [extracellular]
   Genes: SLC7A5

649. Y+Lat2 Utilized Transport (r1758)
   Sodium [extracellular] + L-Tryptophan [extracellular] + L-Valine [cytoplasm] => Sodium [cytoplasm] + L-Tryptophan [cytoplasm] + L-Valine [extracellular]
   Genes: SLC7A6
   Evidence: PMID 14770309, 14770310

650. L-Tryptophan Transport (TRPt)
   L-Tryptophan [extracellular] <=> L-Tryptophan [cytoplasm]
   Genes: SLC36A4 or SLC16A10
   Evidence: PMID 11827462

651. Amino Acid-Polyamine-Organocation (Apc) Tcdb:2.A.3.8.1 (r1631)
   L-Tyrosine [extracellular] + L-Valine [cytoplasm] <=> L-Tyrosine [cytoplasm] + L-Valine [extracellular]
   Genes: SLC7A5
   Evidence: PMID 14770309, 14770310

652. L-Tyrosine Transport (TYRt)
   L-Tyrosine [extracellular] <=> L-Tyrosine [cytoplasm]
   Genes: SLC16A10
   Evidence: PMID 11827462

653. Y+Lat2 Utilized Transport (r1723)
   Sodium [extracellular] + L-Serine [extracellular] + L-Tyrosine [cytoplasm] => Sodium [cytoplasm] + L-Serine [cytoplasm] + L-Tyrosine [extracellular]
   Genes: SLC7A6
   Evidence: PMID 14770309, 14770310

654. Y+Lat2 Utilized Transport (r1780)
   Sodium [extracellular] + L-Serine [cytoplasm] + L-Tyrosine [extracellular] => Sodium [cytoplasm] + L-Serine [extracellular] + L-Tyrosine [cytoplasm]
   Genes: SLC7A6
   Evidence: PMID 14770309, 14770310

655. Y+Lat2 Utilized Transport (r1728)
   Sodium [extracellular] + L-Serine [extracellular] + L-Valine [cytoplasm] => Sodium [cytoplasm] + L-Serine [cytoplasm] + L-Valine [extracellular]
   Genes: SLC7A6
   Evidence: PMID 14770309, 14770310

656. Y+Lat2 Utilized Transport (r1855)
   Sodium [extracellular] + L-Serine [cytoplasm] + L-Valine [extracellular] => Sodium [cytoplasm] + L-Serine [extracellular] + L-Valine [cytoplasm]
   Genes: SLC7A6
   Evidence: PMID 14770309, 14770310

657. Major Facilitator (Mfs) Tcdb:2.A.18.8.1 (r2471)
   Proton [extracellular] + L-Serine [extracellular] => Proton [cytoplasm] + L-Serine [cytoplasm]
   Genes: SLC36A1
   Evidence: PMID 12748860

658. Major Facilitator (Mfs) Tcdb:2.A.1.44.1 (r2526)
   L-Serine [extracellular] <=> L-Serine [cytoplasm]
   Genes: SLC43A1
   Evidence: PMID 10049700, 10574970, 11389679, 11557028, 11564694, 12824232, 12930836, 14574404, 16288981, 911815

659. Transport of L-Serine by Atb0 (SERATB0tc)
   2 Sodium [extracellular] + L-Serine [extracellular] + Chloride [extracellular] => 2 Sodium [cytoplasm] + L-Serine [cytoplasm] + Chloride [cytoplasm]
   Genes: SLC6A14
   Evidence: PMID 18195088

660. Serine Transport by B0At3 (SERB0AT3tc)
   Sodium [extracellular] + L-Serine [extracellular] + Chloride [extracellular] => Sodium [cytoplasm] + L-Serine [cytoplasm] + Chloride [cytoplasm]
   Genes: SLC6A18 and CLTRN

661. Y+Lat2 Utilized Transport (r1788)
   Sodium [extracellular] + L-Tyrosine [extracellular] + L-Valine [cytoplasm] => Sodium [cytoplasm] + L-Tyrosine [cytoplasm] + L-Valine [extracellular]
   Genes: SLC7A6
   Evidence: PMID 14770309, 14770310

662. Y+Lat2 Utilized Transport (r1859)
   Sodium [extracellular] + L-Tyrosine [cytoplasm] + L-Valine [extracellular] => Sodium [cytoplasm] + L-Tyrosine [extracellular] + L-Valine [cytoplasm]
   Genes: SLC7A6
   Evidence: PMID 14770309, 14770310

663. L-Tyrosine Transport in via Sodium Symport (TYRt4)
   Sodium [extracellular] + L-Tyrosine [extracellular] => Sodium [cytoplasm] + L-Tyrosine [cytoplasm]
   Genes: SLC6A14 or (SLC6A19 and CLTRN) or (SLC6A19 and ACE2)
   Evidence: PMID 11133652, 12719981

664. Transport of L-Tyrosine by Atb0 Transporter (TYRATB0tc)
   2 Sodium [extracellular] + Chloride [extracellular] + L-Tyrosine [extracellular] => 2 Sodium [cytoplasm] + Chloride [cytoplasm] + L-Tyrosine [cytoplasm]
   Genes: SLC6A14
   Evidence: PMID 18195088

665. Transport of L-Tyrosine and L-Phenylalanine l by Lat2 (TYRPHELAT2tc)
   L-Phenylalanine [cytoplasm] + L-Tyrosine [extracellular] => L-Tyrosine [cytoplasm] + L-Phenylalanine [extracellular]
   Genes: SLC7A8 and SLC3A2
   Evidence: PMID 10574970, 18195088

666. Tyrosine Transport by B0At3 (TYRB0AT3tc)
   Sodium [extracellular] + Chloride [extracellular] + L-Tyrosine [extracellular] => Sodium [cytoplasm] + Chloride [cytoplasm] + L-Tyrosine [cytoplasm]
   Genes: SLC6A18 and CLTRN

667. Transport of L-Valine by Atb0 Transporter (VALATB0tc)
   2 Sodium [extracellular] + Chloride [extracellular] + L-Valine [extracellular] => 2 Sodium [cytoplasm] + Chloride [cytoplasm] + L-Valine [cytoplasm]
   Genes: SLC6A14
   Evidence: PMID 18195088

668. Transport of L-Valine and L-Phenylalanine l by Lat2 (VALPHELAT2tc)
   L-Phenylalanine [cytoplasm] + L-Valine [extracellular] => L-Phenylalanine [extracellular] + L-Valine [cytoplasm]
   Genes: SLC7A8 and SLC3A2
   Evidence: PMID 10574970, 18195088

669. Valine Transport by B0At3 (VALB0AT3tc)
   Sodium [extracellular] + Chloride [extracellular] + L-Valine [extracellular] => Sodium [cytoplasm] + Chloride [cytoplasm] + L-Valine [cytoplasm]
   Genes: SLC6A18 and CLTRN

670. Transport of L-Tryptophan by Atb0 Transporter (TRPATB0tc)
   2 Sodium [extracellular] + Chloride [extracellular] + L-Tryptophan [extracellular] => 2 Sodium [cytoplasm] + Chloride [cytoplasm] + L-Tryptophan [cytoplasm]
   Genes: SLC6A14
   Evidence: PMID 18195088

671. Tyrptophan Transport by B0At3 (TRPB0AT3tc)
   Sodium [extracellular] + Chloride [extracellular] + L-Tryptophan [extracellular] => Sodium [cytoplasm] + Chloride [cytoplasm] + L-Tryptophan [cytoplasm]
   Genes: SLC6A18 and CLTRN

672. Transport of L-Isoleucine and L-Phenylalanine l by Lat2 (ILEPHELAT2tc)
   L-Isoleucine [extracellular] + L-Phenylalanine [cytoplasm] => L-Isoleucine [cytoplasm] + L-Phenylalanine [extracellular]
   Genes: SLC7A8 and SLC3A2
   Evidence: PMID 10574970, 18195088

673. Proline Transport (Sodium Symport) (2:1) (PROt4_2_r)
   2 Sodium [extracellular] + L-Proline [extracellular] <=> 2 Sodium [cytoplasm] + L-Proline [cytoplasm]
   Genes: SLC6A7
   Evidence: PMID 12719981

674. Aspartate Intake by System Asct-1 Transporter (ASPPROASCT1)
   Sodium [extracellular] + L-Aspartate [extracellular] + L-Proline [cytoplasm] => Sodium [cytoplasm] + L-Aspartate [cytoplasm] + L-Proline [extracellular]
   Genes: SLC1A4
   Evidence: PMID 14502423, 11824937
   Note: ASCT-1 transport system operates at the basolateral surface, acts as an amino acid exchanger. Preferred substrates are small neutral amino acids, however shown to have transport proline and hydroxy-proline. At acidic ph also transports aspartate and glutamate. the ASCT-1 operates in a similar mechanism as ASCT-2.

675. Diffusion of Aspartate into Blood (ASPte)
   L-Aspartate [cytoplasm] => L-Aspartate [extracellular]

676. L-Aspartate Transport via Na, H Symport And K Antiport (ASPt6)
   Proton [extracellular] + 3 Sodium [extracellular] + Potassium [cytoplasm] + L-Aspartate [extracellular] => Proton [cytoplasm] + 3 Sodium [cytoplasm] + L-Aspartate [cytoplasm] + Potassium [extracellular]
   Genes: SLC1A6 or SLC1A1 or SLC1A3 or SLC1A2 or SLC1A7
   Evidence: PMID 14530974
   Note: SAB see Kanai and Hediger 2003

677. H+/K+ Gastric/Non-Gastric P-ATPase And ABC ATPase (HKt), EC 3.6.3.10
   Water [cytoplasm] + Adenosine Triphosphate [cytoplasm] + Potassium [extracellular] => Adenosine Diphosphate [cytoplasm] + Orthophosphate [cytoplasm] + Proton [extracellular] + Potassium [cytoplasm]
   Genes: ATP4A and ATP4B
   Evidence: PMID 2160952, 7900835
   Note: TV, RS (5/16/2005) This reaction are catalyzed by two classes of ATPase pumps (P-and ABC types)

678. D-Aspartate Transport via Na, H Symport And K Antiport (ASPDt6)
   Proton [extracellular] + 3 Sodium [extracellular] + D-Aspartate [extracellular] + Potassium [cytoplasm] => Proton [cytoplasm] + 3 Sodium [cytoplasm] + D-Aspartate [cytoplasm] + Potassium [extracellular]
   Genes: SLC1A6 or SLC1A1 or SLC1A3 or SLC1A2 or SLC1A7
   Evidence: PMID 14530974
   Note: SAB see Kanai and Hediger 2003

679. D-Aspartate Transport, Extracellular (ASPDTDe)
   D-Aspartate [cytoplasm] <=> D-Aspartate [extracellular]
   Note: D-aspartate may exit by diffusion or require specific transporters.

680. Na+/K+ Exchanging ATPase (NaKt), EC 3.6.3.9
   Water [cytoplasm] + Adenosine Triphosphate [cytoplasm] + Sodium [cytoplasm] + Potassium [extracellular] => Proton [cytoplasm] + Adenosine Diphosphate [cytoplasm] + Orthophosphate [cytoplasm] + Sodium [extracellular] + Potassium [cytoplasm]
   Genes: (ATP1B1 and ATP1A3) or (ATP1A2 and ATP1B4) or (ATP1B3 and ATP1A1) or (ATP1B1 and ATP1A4) or (ATP1B2 and ATP1A3) or (ATP1B2 and ATP1A1) or (ATP1B2 and ATP1A2) or (ATP1B1 and ATP1A1) or (ATP1B4 and ATP1A1) or (ATP1A4 and ATP1B4) or (ATP1B1 and ATP1A2)
   Evidence: PMID 10456317, 8833915, 9159180
   Note: AMF TDV (8/25/2005, stoichiometry changed)

681. Glutamate Transport via Na, H Symport And K Antiport (GLUt6)
   Proton [extracellular] + 3 Sodium [extracellular] + Potassium [cytoplasm] + L-Glutamate [extracellular] => Proton [cytoplasm] + 3 Sodium [cytoplasm] + L-Glutamate [cytoplasm] + Potassium [extracellular]
   Genes: SLC1A6 or SLC1A1 or SLC1A3 or SLC1A2 or SLC1A7
   Evidence: PMID 14530974
   Note: SAB see Kanai and Hediger 2003

682. L-Cystine/L-Glutamate Exchanger (CYSTGLUex)
   L-Glutamate [cytoplasm] + L-Cystine [extracellular] => L-Cystine [cytoplasm] + L-Glutamate [extracellular]
   Genes: SLC7A11 and SLC3A2
   Evidence: PMID 14770310
   Note: SAB see PMID 14770310

683. Major Facilitator (Mfs) Tcdb:2.A.18.6.3 (r1144)
   Sodium [extracellular] + L-Glutamate [extracellular] => Sodium [cytoplasm] + L-Glutamate [cytoplasm]
   Genes: SLC38A3
   Evidence: PMID 10823827

684. L-Glutamate Secretion via Secretory Vesicle (ATP Driven) (GLUVESSEC), EC 3.6.3.21
   Water [cytoplasm] + Adenosine Triphosphate [cytoplasm] + L-Glutamate [cytoplasm] => Proton [cytoplasm] + Adenosine Diphosphate [cytoplasm] + Orthophosphate [cytoplasm] + L-Glutamate [extracellular]
   Genes: SLC17A6 or SLC17A8 or SLC17A7
   Evidence: PMID 11432869, 12811560, 15383652
   Note: SAB This reaction represents the ATP driven secretion of glu from the cell. It leaves out the vesicle because a compartment is not available for that. ATP demand is not known stoichiometrically.

685. Glutamate Intake by System Asct-1 Transporter (GLUPROASCT1)
   Sodium [extracellular] + L-Glutamate [extracellular] + L-Proline [cytoplasm] => Sodium [cytoplasm] + L-Glutamate [cytoplasm] + L-Proline [extracellular]
   Genes: SLC1A4
   Evidence: PMID 14502423, 11824937
   Note: ASCT-1 transport system operates at the basolateral surface, acts as an amino acid exchanger. Preferred substrates are small neutral amino acids, however shown to have transport proline and hydroxy-proline. At acidic ph also transports aspartate and glutamate. the ASCT-1 operates in a similar mechanism as ASCT-2.

686. Orotate-Glutamate Antiport (OROTGLUt)
   L-Glutamate [cytoplasm] + Orotate [extracellular] <=> L-Glutamate [extracellular] + Orotate [cytoplasm]
   Genes: SLC22A7

687. Glutamate Transport by B0At3 (GLUB0AT3tc)
   Sodium [extracellular] + Chloride [extracellular] + L-Glutamate [extracellular] => Sodium [cytoplasm] + L-Glutamate [cytoplasm] + Chloride [cytoplasm]
   Genes: SLC6A18 and CLTRN

688. Transport of L-Proline by the Apical Imino Amino Acid Transporters (PROIMINOtc)
   2 Sodium [extracellular] + Chloride [extracellular] + L-Proline [extracellular] => 2 Sodium [cytoplasm] + Chloride [cytoplasm] + L-Proline [cytoplasm]
   Genes: SLC6A20 and CLTRN
   Evidence: PMID 19657969, 15632147, 18195088, 18400692

689. Transport of Proline via Pat4 (PROPAT4te)
   L-Proline [extracellular] <=> L-Proline [cytoplasm]
   Genes: SLC36A4

690. L-ProlineNAD+ 5-Oxidoreductase (PRO1x), EC 1.5.1.2
   Nicotinamide Adenine Dinucleotide + L-Proline => 2 Proton + Nicotinamide Adenine Dinucleotide - Reduced + 1-Pyrroline-5-Carboxylate  (cytoplasm)
   Genes: PRODH2
   Evidence: PMID 11458019

691. L-Proline Reversible Transport via Proton Symport (PROt2r)
   Proton [extracellular] + L-Proline [extracellular] <=> Proton [cytoplasm] + L-Proline [cytoplasm]
   Genes: SLC36A2 or SLC36A1
   Evidence: PMID 11390972, 11959859

692. HMR 9617 (HMR_9617)
   Sodium [extracellular] + Chloride [extracellular] + L-Proline [extracellular] => Sodium [cytoplasm] + Chloride [cytoplasm] + L-Proline [cytoplasm]
   Genes: SLC6A7

693. Na+/Ca2+-K+ Antiport (NCKt)
   4 Sodium [cytoplasm] + Potassium [extracellular] + Calcium [extracellular] <=> 4 Sodium [extracellular] + Potassium [cytoplasm] + Calcium [cytoplasm]
   Genes: SLC24A4 or SLC24A3 or SLC24A1 or SLC24A4 or SLC24A2 or SLC24A4
   Evidence: PMID 10484410, 10662833, 11294880, 12379639, 14770312, 9478004

694. Ca ATPase (CAATPS), EC 3.6.3.6
   Water [cytoplasm] + Adenosine Triphosphate [cytoplasm] + Calcium [cytoplasm] => Adenosine Diphosphate [cytoplasm] + Orthophosphate [cytoplasm] + Proton [extracellular] + Calcium [extracellular]
   Genes: ATP2B3 or ATP2B2 or ATP2B1 or ATP2B4
   Evidence: PMID 7876199, 8396145

695. Calcium / Sodium Antiporter (1:3), Reversible (CAt7r), EC 3.6.3.6
   3 Sodium [extracellular] + Calcium [cytoplasm] <=> 3 Sodium [cytoplasm] + Calcium [extracellular]
   Genes: SLC8A3 or SLC8A3 or SLC8A3 or SLC8A1 or SLC8A3 or SLC8A3 or SLC8A2 or SLC8A3
   Evidence: PMID 12406570, 2484986

696. Na+/Ca2+-NH4+ Antiport (NCNt)
   4 Sodium [cytoplasm] + Ammonium [extracellular] + Calcium [extracellular] <=> Ammonium [cytoplasm] + 4 Sodium [extracellular] + Calcium [cytoplasm]
   Genes: SLC24A1 or SLC24A2
   Evidence: PMID 10484410, 10662833, 11294880, 12379639, 14770312, 9478004

697. Transport of Homocarnosine (HMCARNt)
   Proton [extracellular] + Calcium [cytoplasm] + Homocarnosine [cytoplasm] <=> Proton [cytoplasm] + Calcium [extracellular] + Homocarnosine [extracellular]
   Evidence: PMID 24514908
   Note: Here, we compare and contrast canonical membrane transport with a novel type of Ca(2+)-H+ coupling within cytoplasm, which produces uphill Ca2+ transport energized by spatial H+ ion gradients, and can result in the cytoplasmic compartmentalization of Ca2+ without requiring a partitioning membrane. The mechanism, demonstrated in mammalian myocytes, relies on diffusible cytoplasmic buffers, such as carnosine, homocarnosine and ATP, to which Ca2+ and H+ ions bind in an apparently competitive manner. These buffer molecules can actively recruit Ca2+ to acidic microdomains, in exchange for the movem

698. Calcium (Ca+2) Transport via Diffusion (Extracellular to Cytosol) (CA2t), EC 3.6.3.8
   Calcium [extracellular] <=> Calcium [cytoplasm]
   Evidence: PMID 21749716
   Note: taken from RBC model

699. Seratonin Reversible Transport in via Sodium Symport/Potassium Antiport (1:2) (SRTNt6_2_r)
   2 Sodium [extracellular] + 2 Potassium [cytoplasm] + Serotonin [extracellular] <=> 2 Sodium [cytoplasm] + Serotonin [cytoplasm] + 2 Potassium [extracellular]
   Genes: SLC6A4
   Evidence: PMID 12719981

700. K Transport (KHte)
   Proton [cytoplasm] + Potassium [extracellular] <=> Proton [extracellular] + Potassium [cytoplasm]

701. Transport of Potassium (r1492)
   Potassium [cytoplasm] => Potassium [extracellular]
   Genes: (KCNJ8 and ABCC8) or (KCNJ8 and ABCC9) or (KCNJ11 and ABCC8) or (KCNJ11 and ABCC9)
   Evidence: PMID 8584017

702. Resistance-Nodulation-Cell Division (Rnd) Tcdb:2.A.60.1.14 (r2489)
   Bicarbonate [extracellular] + Serotonin [cytoplasm] + 1-(S-Glutathionyl)-2,4-Dinitrobenzene [extracellular] => Bicarbonate [cytoplasm] + Serotonin [extracellular] + 1-(S-Glutathionyl)-2,4-Dinitrobenzene [cytoplasm]
   Genes: SLCO1A2
   Evidence: PMID 14579113

703. ATP-Binding Cassette (ABC) Tcdb:3.A.1.208.15 (r1532), EC 2.3.1.86
   Water [cytoplasm] + Adenosine Triphosphate [cytoplasm] + 1-(S-Glutathionyl)-2,4-Dinitrobenzene [cytoplasm] => Proton [cytoplasm] + Adenosine Diphosphate [cytoplasm] + Orthophosphate [cytoplasm] + 1-(S-Glutathionyl)-2,4-Dinitrobenzene [extracellular]
   Genes: ABCC5
   Evidence: PMID 16858612